Ascorbate and aldarate metabolism in Roseburia sp. CAG:100 / Lachnospiraceae bacterium CIM:MAG 54 (metagenomic species pangenome msp_0074)
Subsystem of Gut microbiome atlas model msp_0074, a genome-scale metabolic model of Roseburia sp. CAG:100 / Lachnospiraceae bacterium CIM:MAG 54 (metagenomic species pangenome msp_0074). It holds 7 reactions.
The model file names no subsystems; reactions are grouped by the subsystem or pathway that their identifiers have in BiGG, VMH, KEGG or MetaCyc, so a group may be only a fragment of its pathway.

reaction | equation | compartment | EC | gene rule | PMID
rxn00643: GDPmannose 3,5-epimerase | GDP-mannose <=> GDP-L-galactose | cytosol | 5.1.3.18 | - | -
rxn07488 | GDP-L-gulose <=> GDP-L-galactose | cytosol | 5.1.3.- | - | -
rxn02122: D-Glucuronolactone:NAD+ oxidoreductase | 2 H2O + NAD + Glucurone => NADH + 3 H+ + D-Glucarate | cytosol | 1.2.1.3 | - | -
rxn03887: D-galactarate hydro-lyase | D-Mucic acid => H2O + 5-Dehydro-4-deoxy-D-glucarate | cytosol | 4.2.1.42 | - | -
rxn07486 | L-Ascorbate + H+ + Protein N-pros-phosphohistidine => Protein histidine + L-Ascorbate 6-phosphate | cytosol | 2.7.1.69 | - | -
rxn07487 | GDP-mannose <=> GDP-L-gulose | cytosol | 5.1.3.18 | - | -
rxn07489 | H2O + L-Galactose 1-phosphate => Phosphate + H+ + L-Galactose | cytosol | 3.1.3.- | - | -